Organism: Saccharomyces cerevisiae
Category: Metabolite Pathway / Metabolic

Reactions and transport:
1. Hydrogen Ion + Glycerone phosphate + NADPH => NADP + Glycerol 3-phosphate
2. (2E)-Hexadecenoyl-CoA + Glycerol 3-phosphate => Coenzyme A + 1-palmitoylglycerol 3-phosphate; catalyst: Glycerol-3-phosphate O-acyltransferase (GPT2, SCT1)
3. Palmityl-CoA + 1-palmitoylglycerol 3-phosphate => Coenzyme A + PA(12:0/15:0); catalyst: oleoyl-CoA: lysophosphatidate acyltransferase (LOA1, ALE1, TGL4, SLC1, TGL5)
4. Transport: PA(12:0/15:0) [Mitochondrial Outer Membrane] => PA(12:0/15:0) [Inner Membrane]; transporter: Ups1/Mdm35p heterodimer (UPS1, MDM35)
5. Transport: PA(12:0/15:0) [Endoplasmic Reticulum] => PA(12:0/15:0) [Mitochondrial Outer Membrane]; transporter: ERMES COMPLEX (MMM1, MDM12, MDM10, MDM34)
6. Cytidine triphosphate + Hydrogen Ion + PA(12:0/15:0) => CDP-DG(12:0/15:0) + Pyrophosphate; catalyst: Phosphatidate cytidylyltransferase (CDS1, TAM41); EC 2.7.7.41
7. CDP-DG(12:0/15:0) + Glycerol 3-phosphate => Cytidine monophosphate + PGP(16:0/16:0) + Hydrogen Ion; catalyst: CDP-diacylglycerol--glycerol-3-phosphate 3-phosphatidyltransferase (PGS1); EC 2.7.8.5
8. Water + PGP(16:0/16:0) => PG(16:0/16:0) + Phosphate; catalyst: Phosphatidylglycerophosphatase GEP4, mitochondrial (GEP4); EC 3.1.3.27
9. PG(16:0/16:0) + CDP-DG(18:1(9Z)/27:1(9Z)) => Cytidine monophosphate + CL(12:0/15:0/18:1(9Z)/27:1(9Z)) + Hydrogen Ion; catalyst: Cardiolipin synthase (CMP-forming) (CRD1); EC 2.7.8.41
10. CL(12:0/15:0/18:1(9Z)/27:1(9Z)) => CL(12:0/15:0/18:1(9Z)/27:1(9Z)) (the change is not specified)
11. CL(12:0/15:0/18:1(9Z)/27:1(9Z)) => 1-MLCL(0:0/12:0/15:0/18:1(9Z)); catalyst: lipase Cldp1 (CENPK1137D_3078)
12. 1-MLCL(0:0/12:0/15:0/18:1(9Z)) => 2-MLCL(12:0/15:0/18:1(9Z)/0:0)
13. 2-MLCL(12:0/15:0/18:1(9Z)/0:0) => 2-MLCL(12:0/15:0/18:1(9Z)/0:0) (the change is not specified)
14. 2-MLCL(12:0/15:0/18:1(9Z)/0:0) => CL(12:0/15:0/18:1(9Z)/27:1(9Z)); catalyst: transacylase Taz1p (CENPK1137D_1833)

Proteins:
Glycerol-3-phosphate O-acyltransferase 2 (GPT2, P36148); Glycerol-3-phosphate O-acyltransferase 1 (SCT1, P32784); acyl-CoA:lyso-phospholipid acyltransferase (ALE1, Q08548); Probable 1-acyl-sn-glycerol-3-phosphate acyltransferase (SLC1, P33333); Lipase 4 (TGL4, P36165); Lysophosphatidic acid:oleoyl-CoA acyltransferase 1 (LOA1, Q06508); Lipase 5 (TGL5, Q12043); CDP-diacylglycerol--glycerol-3-phosphate 3-phosphatidyltransferase (PGS1, P25578); Phosphatidate cytidylyltransferase, mitochondrial (TAM41, P53230); Phosphatidylglycerophosphatase GEP4, mitochondrial (GEP4, P38812); Protein UPS1, mitochondrial (UPS1, Q05776); Mitochondrial distribution and morphology protein 34 (MDM34, P53083); Phosphatidate cytidylyltransferase (CDS1, P38221); Mitochondrial distribution and morphology protein 35 (MDM35, O60200); Maintenance of mitochondrial morphology protein 1 (MMM1, P41800); Mitochondrial distribution and morphology protein 10 (MDM10, P18409); Mitochondrial distribution and morphology protein 12 (MDM12, Q92328); Cardiolipin synthase (CMP-forming) (CRD1, Q07560); lipase Cldp1 (CENPK1137D_3078, N1P9W4); transacylase Taz1p (CENPK1137D_1833, N1NWI7)

Metabolites:
(2E)-Hexadecenoyl-CoA; 1-MLCL(0:0/12:0/15:0/18:1(9Z)); 1-palmitoylglycerol 3-phosphate; 2-MLCL(12:0/15:0/18:1(9Z)/0:0); CDP-DG(12:0/15:0); CDP-DG(18:1(9Z)/27:1(9Z)); CL(12:0/15:0/18:1(9Z)/27:1(9Z)); Coenzyme A; Cytidine monophosphate; Cytidine triphosphate; Glycerol 3-phosphate; Glycerone phosphate; Hydrogen Ion; NADP; NADPH; PA(12:0/15:0); PG(16:0/16:0); PGP(16:0/16:0); Palmityl-CoA; Phosphate; Pyrophosphate; Water

Summary:
The biosynthesis of cardiolipin (CL) begins in the endoplasmic reticulum. Glycerone phosphate interacts with an NADPH resulting in the release of NADP and glycerol 3-phosphate. Glycerol 3-phosphate reacts with glycerol-3-phosphate O-acyltransferase resulting in the release of 1-acyl-sn-glycerol 3-phosphate (lysophosphatidic acid or LysoPA). The resulting compound reacts with an acyl-CoA via lysophosphatidate acyltransferase, resulting in the release of a phosphatidic acid (PA or 1,2-diacyl-sn-glycerol 3-phosphate). Phosphatidic acid is transported to the mitochondrial outer membrane. Once in, it gets transported into the mitochondrial inner membrane. The phosphatidic acid reacts with cytidine triphosphate through a phosphatidate cytidyltransferase resulting in the release of a CDP-diacylglycerol (CDP-DG). The resulting compound reacts with a glycerol 3-phosphate through a CDP-diacylglycerol-glycerol-3-phosphate 3-phosphatidyltransferase resulting in the release of cytidine monophosphate and phosphatidylglycerophosphate (PGP). PGP reacts with phosphatidylglycerophosphatase GEP4 resulting in the release of phosphatidylglycerol (PG). PG reacts with a CDP-DG through a cardiolipin synthase resulting in the release of CL and cytidine monophosphate. Cardiolipin remodelling begins with the removal of an acyl chain to form 1-monolysocardiolipin (1-MLCL) via the lipase Cld1p. This is followed by the enzyme Taz1p transferring an acyl chain from a phospholipid (e.g. phosphatidylcholine) to reform cardiolipin.

References:
PMID 8196651, PMID 7961476, PMID 15210723, PMID 7476212, PMID 8789261, PMID 9169874, PMID 11544256, PMID 8196765, PMID 24374639, PMID 7608137, PMID 1332308, PMID 8972579, PMID 8203164

Pathway: Cardiolipin Biosynthesis CL(12:0/15:0/18:1(9Z)/27:1(9Z)) (SMP0006112, PW006910)